Phenylalanine, tyrosine and tryptophan biosynthesis in Lactiplantibacillus plantarum
Subsystem of Lactobacillus plantarum strain C410L1 (Tjmoutinho/Lactobacillus), a genome-scale metabolic model of Lactiplantibacillus plantarum. It holds 16 reactions and 13 genes.
The model file names no subsystems; reactions are grouped by the subsystem or pathway that their identifiers have in BiGG, VMH, KEGG or MetaCyc, so a group may be only a fragment of its pathway.

- ATP + Shikimate ⇌ ADP + H+ + 3-phosphoshikimate in the cytosol. ATP:shikimate 3-phosphotransferase (EC 2.7.1.71), encoded by 1590_._310_._peg_._766.
- Phosphoenolpyruvate + 3-phosphoshikimate → Phosphate + 5-O--1-Carboxyvinyl-3-phosphoshikimate in the cytosol. Phosphoenolpyruvate:3-phosphoshikimate 5-O-(1-carboxyvinyl)-transferase (EC 2.5.1.19), no gene assigned.
- 5-O--1-Carboxyvinyl-3-phosphoshikimate → Phosphate + Chorismate in the cytosol. 5-O-(1-Carboxyvinyl)-3-phosphoshikimate phosphate-lyase (chorismate-forming) (EC 4.2.3.5), encoded by 1590_._310_._peg_._762.
- L-Glutamine + Chorismate → Pyruvate + L-Glutamate + H+ + Anthranilate in the cytosol. Chorismate pyruvate-lyase (amino-accepting) (EC 4.1.3.27), encoded by 1590_._310_._peg_._1097.
- Anthranilate + PRPP → PPi + H+ + N-5-phosphoribosyl-anthranilate in the cytosol. N-(5-Phospho-D-ribosyl)anthranilate:pyrophosphate phosphoribosyl-transferase (EC 2.4.2.18), encoded by 1590_._310_._peg_._1095.
- N-5-phosphoribosyl-anthranilate ⇌ 1-(2-carboxyphenylamino)-1-deoxyribulose 5-phosphate in the cytosol. N-(5-Phospho-beta-D-ribosyl)anthranilate ketol-isomerase (EC 5.3.1.24), encoded by 1590_._310_._peg_._1093.
- H+ + 1-(2-carboxyphenylamino)-1-deoxyribulose 5-phosphate → H2O + CO2 + Indoleglycerol phosphate in the cytosol. 1-(2-Carboxyphenylamino)-1-deoxy-D-ribulose-5-phosphate carboxy-lyase(cyclizing) (EC 4.1.1.48), encoded by 1590_._310_._peg_._1094.
- Indoleglycerol phosphate ⇌ Glyceraldehyde3-phosphate + indol in the cytosol. (1S,2R)-1-C-(indol-3-yl)glycerol 3-phosphate D-glyceraldehyde-3-phosphate-lyase (EC 4.1.2.8, 4.2.1.20), encoded by 1590_._310_._peg_._1091 and 1590_._310_._peg_._1092.
- L-Serine + indol → H2O + L-Tryptophan in the cytosol. L-serine hydro-lyase (adding indole; L-tryptophan-forming) (EC 4.2.1.122, 4.2.1.20), encoded by 1590_._310_._peg_._1091 and 1590_._310_._peg_._1092.
- NH3 + Chorismate → H2O + Pyruvate + H+ + Anthranilate in the cytosol. chorismate pyruvate-lyase (amino-accepting; anthranilate-forming) (EC 4.1.3.27), encoded by 1590_._310_._peg_._1097.
- NAD + Prephenate → NADH + CO2 + p-hydroxyphenylpyruvate in the cytosol. Prephenate:NAD+ oxidoreductase(decarboxylating) (EC 1.3.1.12), encoded by 1590_._310_._peg_._765.
- NADP + Prephenate → NADPH + CO2 + p-hydroxyphenylpyruvate in the cytosol. Prephenate:NADP+ oxidoreductase(decarboxylating) (EC 1.3.1.13), encoded by 1590_._310_._peg_._765.
- NADP + Shikimate ⇌ NADPH + H+ + 3-Dehydroshikimate in the cytosol. Shikimate:NADP+ 3-oxidoreductase (EC 1.1.1.25, 1.1.1.282), encoded by 1590_._310_._peg_._2584.
- H2O + Phosphoenolpyruvate + D-Erythrose4-phosphate → Phosphate + DAHP in the cytosol. Phosphoenolpyruvate:D-erythrose-4-phosphate C-(1-carboxyvinyl)transferase (phosphate hydrolysing, 2-carboxy-2-oxoethyl-forming) (EC 2.5.1.54, 4.1.2.15), encoded by 1590_._310_._peg_._1610.
- DAHP → Phosphate + 5-Dehydroquinate in the cytosol. 2-Dehydro-3-deoxy-D-arabino-heptonate 7-phosphate phosphate-lyase (cyclyzing) (EC 4.2.3.4), encoded by 1590_._310_._peg_._1609.
- 5-Dehydroquinate → H2O + 3-Dehydroshikimate in the cytosol. 3-Dehydroquinate hydro-lyase (EC 4.2.1.10), encoded by 1590_._310_._peg_._2586.

Genes: 1590_._310_._peg_._1091, 1590_._310_._peg_._1092, 1590_._310_._peg_._766, 1590_._310_._peg_._765, 1590_._310_._peg_._1609, 1590_._310_._peg_._1097, 1590_._310_._peg_._2584, 1590_._310_._peg_._762, 1590_._310_._peg_._1093, 1590_._310_._peg_._1095, 1590_._310_._peg_._2586, 1590_._310_._peg_._1610, 1590_._310_._peg_._1094